Exchange and demand reactions in an organism or community that the file does not name
Subsystem of SRR9222191.asm1 (Gibbons-Lab/2021_microbiome_course_data), a genome-scale metabolic model of an organism or community that the file does not name. It holds 282 reactions.

Boundary reactions, cytosol, leaves the system: 2-Octaprenyl-6-hydroxyphenol; Molybdate; Siroheme.

Boundary reactions, extracellular space, both ways: 1,4-alpha-D-glucan; 2',3'-Cyclic AMP; 2',3'-Cyclic CMP; 2',3'-Cyclic GMP; 2',3'-Cyclic UMP; 2,5-diketo-D-gluconate; 2-Aminoethylphosphonate; 2-Dehydro-3-deoxy-D-gluconate; 2 Hydroxymethyl phenol; N 2 methyl 3 5 dinitrophenyl 4 methyl 3 5 dinitroaniline; 2 methylpropanoic acid; 2-Oxobutanoate; 2-Phosphoglycolate; N N bis 3 5 dinitrotolyl amine; 3 CMP; 3 methylbutanoic acid; 3 UMP; 4-Aminobutanoate; 4-aminobenzoyl-glutamate; 4-Amino-5-hydroxymethyl-2-methylpyrimidine; 4-Hydroxy-benzyl alcohol; Trans 4 Hydroxy L proline; 5'-deoxyribose; L-alanine-L-glutamate; L-Cysteate; 4-aminobenzoate-glutamate; L Arabinitol; Acetate; Acetaldehyde; N-Acetyl-D-glucosamine; N-Acetyl-D-mannosamine; N-Acetylmuramate; N-Acetylneuraminate; R Acetoin; Adenine; Adenosine; Ala L asp L; Ala L glu L; D-Alanine; L-Alanine; L alaninylhistidine; L alaninylleucine; L alaninylthreonine; L alaninyltryptophan; Alginate 5 units of D mannuronate completelly acetylated; D-Allose; N-Acetyl-D-glucosamine(anhydrous)N-Acetylmuramic acid; L-Arabinose; Arbutin; L-Arginine; L-Ascorbate; L-Asparagine; L-Aspartate; Biotin; Benzoate; Calcium; L-Carnosine; Cellobiose; Cys Gly; Choline; Choline sulfate; N,N'-diacetylchitobiose; Citrate; Chloride; CO2; Carbon monoxide; Coenzyme A; Co2+; Creatine cytosol; L-Carnitine; Copper; L-Cysteine; Cytidine; 2,3-dihydroxybenzoate; Deoxyadenosine; DAMP; DCMP; Deoxycytidine; Dextrin; Deoxyguanosine; Diacetyl; Deoxyinosine; Deoxyribose; DTMP; DUMP; Deoxyuridine; 1-deoxy-D-xylulose; Enterochelin; Ethanolamine; Flavin adenine dinucleotide oxidized; Fe2+; Iron (Fe3+); Fe(III)dicitrate; Ferrypyoverdine P putida KT2440 specific; Fe-enterobactin; FMN C17H19N4O9P; Folate; Formate; N-Formimidoyl-L-glutamate; D-Fructose; Fumarate; Sn-Glycero-3-phosphocholine; Sn-Glycero-3-phosphoethanolamine; Glycerophosphoglycerol; Sn-Glycero-3-phospho-1-inositol; Glycerophosphoserine; Beta D-Galactose; D-Galactose; D-Galactarate; D Galactarate; Galactomannan(n=4 repeat units mannose, alpha-1,4 man); Galactomannan(n=6 repeat units mannose, alpha-1,4 man); Galactitol; D-Galacturonate; D-Glucosamine; Glycolaldehyde; D-Glucose; Alpha D-glucose; Glucomannan (n=4 repeat units, glc beta-1,4 man); Glucomannan (n=6 repeat units, glc beta-1,4 man); D-Gluconate; D-Glucarate; D-Glucuronate; L-Glutamine; L-Glutamate; Beta-1,3/1,4-glucan (Barley, n=4, Glc beta1->3,4 Glc); Beta-1,3/1,4-glucan (Barley, n=6, Glc beta1->3,4 Glc); Gly asn L; Gly asp L; Glycine; Gly glu L; Gly pro L C7H12N2O3; Glycine betaine; Glycerol 2-phosphate; Glycerol 3-phosphate; Glycerol; Glycolate; L glycinylglutamine; L glycinylglutamate; Glycylglycine; L Glycinylmethionine; Glycylphenylalanine; L glycinylserine; Guanosine; Oxidized glutathione; Reduced glutathione; Guanine; Hydrogen; Hydrogen peroxide; H2O.

Boundary reactions, extracellular space, both ways: Hydrogen sulfide; H+; Hydroxylamine; Bicarbonate; Hexanesulfonate; L-Histidine; L histidinylglycine; L histidinylhistidine; Hydroquinone; Hypoxanthine; Isobutanol; Indole 3 acetaldehyde; L-Isoleucine; Indole 3 acetate; Myo-Inositol; Inosine; Iron bound extracellular staphyloferrin A; Iron bound extracellular staphyloferrin B; Potassium; L-Lactate; Lactose; L-Leucine; Leucylleucine; Laminaribiose; L-Lysine; Alpha Methyl D glucoside; L-Malate; Maltose; Maltoheptaose; Maltohexaose; Maltotriose; Maltotetraose; D-Mannose; Mannobiose (beta-1,4); 2(alpha-D-Mannosyl)-D-glycerate; Mannotriose (beta-1,4); Beta Methylglucoside; Melibiose; Methanol; Met L ala L C8H16N2O3S; D-Methionine; L-Methionine; L methionine R oxide; L Methionine S oxide; L-methionine-R-sulfoxide; L-Methionine Sulfoxide; Magnesium; Manganese; D-Mannitol; Molybdate; Methanesulfonate; (2R,4S)-2-methyl-2,3,3,4-tetrahydroxytetrahydrofuran; Nitrogen; Ammonium; NMN; Nitrite; Nitrate; Nitric oxide; O2; Octadecenoate (n-C18:1); Ornithine; Oxalate; Phenylacetaldehyde; Phenylethyl alcohol; Phenethylamine; L-Phenylalanine; Protoheme; Phosphate; (R)-Pantothenate; Propanoyl phosphate; Diphosphate; L-Proline; L-Prolinylglycine; Proline-histidine-glutamine tripeptide; Pseudouridine; Putrescine; Pyridoxine; Pyoverdine P putida specific; Alpha-D-Ribose 5-phosphate; Raffinose; D-Ribose; Riboflavin C17H20N4O6; L-Rhamnose; Sulfur; Salmochelin-S4; Salmochelin-S4-Fe-III; Salicin; D-Sorbitol; Selenate; D-Serine; L-Serine; Serine-glutamine-glycine tripeptide; Selenite; Sulfite; Sulfate; Spermidine; Staphyloferrin A; Staphyloferrin B; Succinate; Sucrose; D-Tagatose; L-tartrate; Taurine; Tetrathionate; Tagatose; Thiamin; L-Threonine; L-Threonine O-3-phosphate; Thymine; Thymidine; 2 4 6 Trinitrotoluene; Trehalose; L-Tryptophan; Thiosulfate; L-Tyrosine; Undecaprenyl diphosphate; Undecaprenyl phosphate; UDPglucose; Uracil; Urate; Urea; Uridine; L-Valine; Xanthine; Xylotriose; D-Xylose; Xylan (4 backbone units, 1 glcur side chain); Xylobiose; Zinc.